Pathway: Ubiquinone and other terpenoid-quinone biosynthesis - Colwellia sp. Arc7-635
KEGG pathway cov00130
Organism: Colwellia sp. Arc7-635 (Prokaryotes > Bacteria > other Gammaproteobacteria > Colwellia)
Derived from the reference map by orthology, which does not show that the pathway is active here.
Class: Metabolism > Metabolism of cofactors and vitamins

## Ubiquinone biosynthesis, O2-independent, prokaryotes, chorismate (+ polyprenyl-PP) => ubiquinol (module M00989, complete in this genome)
Step 1: Chorismate <=> 4-Hydroxybenzoate. 4-Hydroxybenzoate + Pyruvate <=> Chorismate (R01302, EC 4.1.3.40). Catalysed by chorismate lyase: EKO29_19310.
Step 2: 4-Hydroxybenzoate + all-trans-Polyprenyl diphosphate => 4-Hydroxy-3-polyprenylbenzoate. all-trans-Polyprenyl diphosphate + 4-Hydroxybenzoate <=> 4-Hydroxy-3-polyprenylbenzoate + Diphosphate (R05000, EC 2.5.1.39). Catalysed by 4-hydroxybenzoate polyprenyltransferase: EKO29_19305.
Step 3: 4-Hydroxy-3-polyprenylbenzoate => 2-Polyprenylphenol. 2-Polyprenylphenol + CO2 <=> 4-Hydroxy-3-polyprenylbenzoate (R04985, EC 4.1.1.98). Catalysed by 4-hydroxy-3-polyprenylbenzoate decarboxylase: EKO29_19885; flavin prenyltransferase: EKO29_18990.
Step 4: 2-Polyprenylphenol => 2-Polyprenyl-6-hydroxyphenol. 2-Polyprenylphenol + Prephenate + Acceptor <=> 2-Polyprenyl-6-hydroxyphenol + Phenylpyruvate + CO2 + Reduced acceptor (R13439, EC 1.97.1.15). Catalysed by 2-(all-trans-polyprenyl)phenol 6-hydroxylase (prephenate) UbiU: EKO29_14645; 2-(all-trans-polyprenyl)phenol 6-hydroxylase (prephenate) UbiV: EKO29_14640.
Step 5: 2-Polyprenyl-6-hydroxyphenol => 2-Polyprenyl-6-methoxyphenol. 2-Polyprenyl-6-hydroxyphenol + S-Adenosyl-L-methionine <=> 2-Polyprenyl-6-methoxyphenol + S-Adenosyl-L-homocysteine (R08769, EC 2.1.1.222). Catalysed by 2-polyprenyl-6-hydroxyphenyl methylase / 3-demethylubiquinone-9 3-methyltransferase: ubiG (EKO29_10955).
Step 6: 2-Polyprenyl-6-methoxyphenol => 2-Methoxy-6-all-trans-polyprenyl-1,4-benzoquinol. 2-Polyprenyl-6-methoxyphenol + Prephenate + Acceptor <=> 2-Methoxy-6-all-trans-polyprenyl-1,4-benzoquinol + Phenylpyruvate + CO2 + Reduced acceptor (R13440, EC 1.97.1.15). Catalysed by 2-(all-trans-polyprenyl)phenol 6-hydroxylase (prephenate) UbiU: EKO29_14645; 2-(all-trans-polyprenyl)phenol 6-hydroxylase (prephenate) UbiV: EKO29_14640.
Step 7: 2-Methoxy-6-all-trans-polyprenyl-1,4-benzoquinol => 5-Methoxy-2-methyl-3-(all-trans-polyprenyl)benzene-1,4-diol. S-Adenosyl-L-methionine + 2-Methoxy-6-all-trans-polyprenyl-1,4-benzoquinol <=> S-Adenosyl-L-homocysteine + 5-Methoxy-2-methyl-3-(all-trans-polyprenyl)benzene-1,4-diol (R09737, EC 2.1.1.201). Catalysed by demethylmenaquinone methyltransferase / 2-methoxy-6-polyprenyl-1,4-benzoquinol methylase: ubiE (EKO29_19620).
Step 8: 5-Methoxy-2-methyl-3-(all-trans-polyprenyl)benzene-1,4-diol => 3-Demethylubiquinol. 5-Methoxy-2-methyl-3-(all-trans-polyprenyl)benzene-1,4-diol + Prephenate + Acceptor <=> 3-Demethylubiquinol + Phenylpyruvate + CO2 + Reduced acceptor (R13441, EC 1.97.1.15). Catalysed by 2-(all-trans-polyprenyl)phenol 6-hydroxylase (prephenate) UbiU: EKO29_14645; 2-(all-trans-polyprenyl)phenol 6-hydroxylase (prephenate) UbiV: EKO29_14640.
Step 9: 3-Demethylubiquinol => Ubiquinol. S-Adenosyl-L-methionine + 3-Demethylubiquinol <=> S-Adenosyl-L-homocysteine + Ubiquinol (R12657, EC 2.1.1.64). Catalysed by 2-polyprenyl-6-hydroxyphenyl methylase / 3-demethylubiquinone-9 3-methyltransferase: ubiG.

## Ubiquinone biosynthesis, prokaryotes, chorismate (+ polyprenyl-PP) => ubiquinol (module M00117, partly present)
Step 1: Chorismate <=> 4-Hydroxybenzoate. Reaction R01302 (EKO29_19310), as in step 1 of module M00989.
Step 2: 4-Hydroxybenzoate + all-trans-Polyprenyl diphosphate => 4-Hydroxy-3-polyprenylbenzoate. Reaction R05000 (EKO29_19305), as in step 2 of module M00989.
Step 3: 4-Hydroxy-3-polyprenylbenzoate => 2-Polyprenylphenol. Reaction R04985 (EKO29_19885, EKO29_18990), as in step 3 of module M00989.
Step 4: 2-Polyprenylphenol => 2-Polyprenyl-6-hydroxyphenol. 2-Polyprenylphenol + NADPH + H+ + Oxygen <=> 2-Polyprenyl-6-hydroxyphenol + NADP+ + H2O (R08768, EC 1.14.13.240). Catalysed by 2-polyprenylphenol 6-hydroxylase: EKO29_13465.
Step 5: 2-Polyprenyl-6-hydroxyphenol => 2-Polyprenyl-6-methoxyphenol. Reaction R08769 (ubiG), as in step 5 of module M00989.
Step 6: 2-Polyprenyl-6-methoxyphenol => 2-Methoxy-6-all-trans-polyprenyl-1,4-benzoquinol. Reaction R12658. No gene is listed for this step.
Step 7: 2-Methoxy-6-all-trans-polyprenyl-1,4-benzoquinol => 5-Methoxy-2-methyl-3-(all-trans-polyprenyl)benzene-1,4-diol. Reaction R09737 (ubiE), as in step 7 of module M00989.
Step 8: 5-Methoxy-2-methyl-3-(all-trans-polyprenyl)benzene-1,4-diol => 3-Demethylubiquinol. 5-Methoxy-2-methyl-3-(all-trans-polyprenyl)benzene-1,4-diol + Reduced acceptor + Oxygen <=> 3-Demethylubiquinol + Acceptor + H2O (R12067, EC 1.14.99.60). Catalysed by 3-demethoxyubiquinol 3-hydroxylase: EKO29_05210.
Step 9: 3-Demethylubiquinol => Ubiquinol. Reaction R12657 (ubiG), as in step 9 of module M00989.

## Further reactions
  1,4-Dihydroxy-2-naphthoate + all-trans-Polyprenyl diphosphate => Demethylmenaquinol. all-trans-Polyprenyl diphosphate + 1,4-Dihydroxy-2-naphthoate <=> Demethylmenaquinol + Diphosphate + CO2 (R10757, EC 2.5.1.74). Catalysed by 1,4-dihydroxy-2-naphthoate polyprenyltransferase: menA (EKO29_00520).
  Demethylmenaquinol => Menaquinol. Demethylmenaquinol + S-Adenosyl-L-methionine <=> Menaquinol + S-Adenosyl-L-homocysteine (R09736, EC 2.1.1.163). Catalysed by demethylmenaquinone methyltransferase / 2-methoxy-6-polyprenyl-1,4-benzoquinol methylase: ubiE.
  Links 2-Polyprenyl-3-methyl-6-methoxy-1,4-benzoquinone and 2-Polyprenyl-3-methyl-5-hydroxy-6-methoxy-1,4-benzoquinone. 2-Polyprenyl-3-methyl-6-methoxy-1,4-benzoquinone + Reduced acceptor + Oxygen <=> 2-Polyprenyl-3-methyl-5-hydroxy-6-methoxy-1,4-benzoquinone + Acceptor + H2O (R08775, EC 1.14.13.-). Catalysed by 3-demethoxyubiquinol 3-hydroxylase: EKO29_05210.
  3-(4-Hydroxyphenyl)pyruvate => Homogentisate. 3-(4-Hydroxyphenyl)pyruvate + Oxygen <=> Homogentisate + CO2 (R02521, EC 1.13.11.27). Catalysed by 4-hydroxyphenylpyruvate dioxygenase: hppD (EKO29_16270).
  2-Polyprenyl-6-methoxy-1,4-benzoquinone + S-Adenosyl-L-methionine <=> 2-Polyprenyl-3-methyl-6-methoxy-1,4-benzoquinone + S-Adenosyl-L-homocysteine (R08774). Catalysed by demethylmenaquinone methyltransferase / 2-methoxy-6-polyprenyl-1,4-benzoquinol methylase: ubiE.

## Modules complete in this genome
  Ubiquinone biosynthesis, O2-independent, prokaryotes, chorismate (+ polyprenyl-PP) => ubiquinol (M00989)
